# Benzoate degradation - Anoxybacillus sp. B7M1
KEGG pathway anl00362
Organism: Anoxybacillus sp. B7M1 (Prokaryotes > Bacteria > Bacilli > Anoxybacillus)
Genes are placed on KEGG's reference pathway by orthology. The organism may not use every step.
Class: Metabolism > Xenobiotics biodegradation and metabolism

## Reactions
- Catechol => 2-Hydroxymuconate semialdehyde. Catechol + Oxygen <=> 2-Hydroxymuconate semialdehyde (R00816, EC 1.13.11.2). Catalysed by catechol 2,3-dioxygenase: GFC29_3482.
- 2-Hydroxymuconate <=> gamma-Oxalocrotonate (R03966, EC 5.3.2.6). Catalysed by 4-oxalocrotonate tautomerase: GFC29_2662.
- 3-Oxoadipyl-CoA => Succinyl-CoA + Acetyl-CoA. Succinyl-CoA + Acetyl-CoA <=> CoA + 3-Oxoadipyl-CoA (R00829, EC 2.3.1.16). Catalysed by acetyl-CoA acyltransferase: GFC29_2279, GFC29_514.
- 3-Hydroxypimeloyl-CoA => 3-Oxopimeloyl-CoA. 3-Hydroxypimeloyl-CoA + NAD+ <=> 3-Oxopimeloyl-CoA + NADH + H+ (R05305, EC 1.1.1.35). Catalysed by 3-hydroxyacyl-CoA dehydrogenase: GFC29_2280.
- 3-Oxopimeloyl-CoA => Glutaryl-CoA. 3-Oxopimeloyl-CoA + CoA <=> Glutaryl-CoA + Acetyl-CoA (R05586, EC 2.3.1.16). Catalysed by acetyl-CoA acyltransferase: GFC29_2279, GFC29_514.
- Crotonoyl-CoA => (S)-3-Hydroxybutanoyl-CoA. (S)-3-Hydroxybutanoyl-CoA <=> Crotonoyl-CoA + H2O (R03026, EC 4.2.1.17). Catalysed by enoyl-CoA hydratase: GFC29_1207; enoyl-CoA hydratase: GFC29_1976.
- (S)-3-Hydroxybutanoyl-CoA => Acetoacetyl-CoA. (S)-3-Hydroxybutanoyl-CoA + NADP+ <=> Acetoacetyl-CoA + NADPH + H+ (R01976, EC 1.1.1.157). Catalysed by 3-hydroxybutyryl-CoA dehydrogenase: GFC29_1818, GFC29_2650, GFC29_1204, GFC29_513.
- Acetoacetyl-CoA => Acetyl-CoA. 2 Acetyl-CoA <=> CoA + Acetoacetyl-CoA (R00238, EC 2.3.1.16, 2.3.1.9). Catalysed by acetyl-CoA C-acetyltransferase: GFC29_2651; acetyl-CoA acyltransferase: GFC29_2279, GFC29_514.
- 3-Sulfocatechol => 2-Hydroxymuconate. 3-Sulfocatechol + Oxygen + H2O <=> 2-Hydroxymuconate + Sulfite (R07795, EC 1.13.11.2). Catalysed by catechol 2,3-dioxygenase: GFC29_3482.
